Pathway: Biosynthesis of nucleotide sugars - Draconibacterium orientale
KEGG pathway dori01250
Organism: Draconibacterium orientale (Prokaryotes > Bacteria > Bacteroidota > Draconibacterium)
The steps and any description are KEGG's general ones. This genome's genes are matched to them by orthology.
Class: Pathway map

## UDP-ManNAc3NAcA biosynthesis, UDP-GlcNAc => UDP-ManNAc3NAcA (module M01035, complete in this genome)
1. UDP-N-acetyl-alpha-D-glucosamine => UDP-N-acetyl-2-amino-2-deoxy-D-glucuronate. UDP-N-acetyl-alpha-D-glucosamine + 2 NAD+ + H2O <=> UDP-N-acetyl-2-amino-2-deoxy-D-glucuronate + 2 NADH + 2 H+ (R00421, EC 1.1.1.136). Catalysed by UDP-N-acetyl-D-glucosamine dehydrogenase: FH5T_09000, FH5T_09095.
2. UDP-N-acetyl-2-amino-2-deoxy-D-glucuronate => UDP-2-acetamido-2-deoxy-alpha-D-ribo-hex-3-uluronate. UDP-N-acetyl-2-amino-2-deoxy-D-glucuronate + NAD+ <=> UDP-2-acetamido-2-deoxy-alpha-D-ribo-hex-3-uluronate + NADH + H+ (R10140, EC 1.1.1.335). Catalysed by UDP-N-acetyl-2-amino-2-deoxyglucuronate dehydrogenase: FH5T_09010, FH5T_09100, FH5T_21445.
3. UDP-2-acetamido-2-deoxy-alpha-D-ribo-hex-3-uluronate => UDP-2-acetamido-3-amino-2,3-dideoxy-alpha-D-glucuronate. UDP-2-acetamido-2-deoxy-alpha-D-ribo-hex-3-uluronate + L-Glutamate <=> UDP-2-acetamido-3-amino-2,3-dideoxy-alpha-D-glucuronate + 2-Oxoglutarate (R10141, EC 2.6.1.98). Catalysed by UDP-2-acetamido-2-deoxy-ribo-hexuluronate aminotransferase: FH5T_08990, FH5T_09080.
4. UDP-2-acetamido-3-amino-2,3-dideoxy-alpha-D-glucuronate => UDP-2,3-diacetamido-2,3-dideoxy-alpha-D-glucuronate. Acetyl-CoA + UDP-2-acetamido-3-amino-2,3-dideoxy-alpha-D-glucuronate <=> CoA + UDP-2,3-diacetamido-2,3-dideoxy-alpha-D-glucuronate (R10100, EC 2.3.1.201). Catalysed by UDP-2-acetamido-3-amino-2,3-dideoxy-glucuronate N-acetyltransferase: FH5T_08995, FH5T_09090.
5. UDP-2,3-diacetamido-2,3-dideoxy-alpha-D-glucuronate <=> UDP-2,3-diacetamido-2,3-dideoxy-alpha-D-mannuronate (R09600, EC 5.1.3.23). Catalysed by UDP-GlcNAc3NAcA epimerase: FH5T_09075.

## CMP-KDO biosynthesis, ribulose-5P => CMP-KDO (module M00063, complete in this genome)
1. D-Ribulose 5-phosphate => D-Arabinose 5-phosphate. D-Arabinose 5-phosphate <=> D-Ribulose 5-phosphate (R01530, EC 5.3.1.13). Catalysed by arabinose-5-phosphate isomerase: FH5T_10925.
2. D-Arabinose 5-phosphate => 3-Deoxy-D-manno-octulosonate 8-phosphate. 3-Deoxy-D-manno-octulosonate 8-phosphate + Orthophosphate <=> Phosphoenolpyruvate + D-Arabinose 5-phosphate + H2O (R03254, EC 2.5.1.55). Catalysed by 2-dehydro-3-deoxyphosphooctonate aldolase (KDO 8-P synthase): FH5T_01760.
3. 3-Deoxy-D-manno-octulosonate 8-phosphate => 3-Deoxy-D-manno-octulosonate. 3-Deoxy-D-manno-octulosonate 8-phosphate + H2O <=> 3-Deoxy-D-manno-octulosonate + Orthophosphate (R03350, EC 3.1.3.45). Catalysed by 3-deoxy-D-manno-octulosonate 8-phosphate phosphatase (KDO 8-P phosphatase): FH5T_14390.
4. 3-Deoxy-D-manno-octulosonate => CMP-3-deoxy-D-manno-octulosonate. CTP + 3-Deoxy-D-manno-octulosonate <=> Diphosphate + CMP-3-deoxy-D-manno-octulosonate (R03351, EC 2.7.7.38). Catalysed by 3-deoxy-manno-octulosonate cytidylyltransferase (CMP-KDO synthetase): FH5T_05460.

## dTDP-L-Rha biosynthesis, Glc-1P => dTDP-L-Rha (module M00793, complete in this genome)
1. D-Glucose 1-phosphate => dTDP-glucose. dTTP + D-Glucose 1-phosphate <=> Diphosphate + dTDP-glucose (R02328, EC 2.7.7.24). Catalysed by glucose-1-phosphate thymidylyltransferase: FH5T_16760, FH5T_21540.
2. dTDP-glucose => dTDP-4-oxo-6-deoxy-D-glucose. dTDP-glucose <=> dTDP-4-oxo-6-deoxy-D-glucose + H2O (R06513, EC 4.2.1.46). Catalysed by dTDP-glucose 4,6-dehydratase: FH5T_10630, FH5T_21535.
3. dTDP-4-oxo-6-deoxy-D-glucose <=> dTDP-4-dehydro-beta-L-rhamnose (R06514, EC 5.1.3.13). Catalysed by dTDP-4-dehydrorhamnose 3,5-epimerase: FH5T_16765, FH5T_21550.
4. dTDP-4-dehydro-beta-L-rhamnose => dTDP-L-rhamnose. dTDP-L-rhamnose + NADP+ <=> dTDP-4-dehydro-beta-L-rhamnose + NADPH + H+ (R02777, EC 1.1.1.133). Catalysed by dTDP-4-dehydrorhamnose reductase: FH5T_16770.

## UDP-L-FucNAc biosynthesis, UDP-GlcNAc => UDP-L-FucNAc (module M00923, complete in this genome)
1. UDP-N-acetyl-alpha-D-glucosamine => UDP-2-acetamido-2,6-dideoxy-beta-L-arabino-hexos-4-ulose. UDP-N-acetyl-alpha-D-glucosamine <=> UDP-2-acetamido-2,6-dideoxy-beta-L-arabino-hexos-4-ulose + H2O (R09697, EC 4.2.1.115). Catalysed by UDP-N-acetylglucosamine 4,6-dehydratase: FH5T_21505.
2. UDP-2-acetamido-2,6-dideoxy-beta-L-arabino-hexos-4-ulose <=> UDP-2-acetamido-2,6-dideoxy-beta-L-lyxo-4-hexulose (R12553, EC 1.1.1.367). Catalysed by UDP-2-acetamido-2,6-beta-L-arabino-hexul-4-ose reductase: FH5T_21510.
3. UDP-2-acetamido-2,6-dideoxy-beta-L-lyxo-4-hexulose => UDP-2-acetamido-2,6-dideoxy-beta-L-talose. UDP-2-acetamido-2,6-dideoxy-beta-L-lyxo-4-hexulose + NADPH + H+ <=> UDP-2-acetamido-2,6-dideoxy-beta-L-talose + NADP+ (R12552, EC 1.1.1.367). Catalysed by UDP-2-acetamido-2,6-beta-L-arabino-hexul-4-ose reductase: FH5T_21510.
4. UDP-2-acetamido-2,6-dideoxy-beta-L-talose <=> UDP-N-acetyl-beta-L-fucosamine (R10676, EC 5.1.3.28). Catalysed by UDP-N-acetyl-L-fucosamine synthase: FH5T_21515.

## GDP-Man biosynthesis, Man => GDP-Man (module M01015, complete in this genome)
1. D-Mannose => D-Mannose 6-phosphate. ATP + D-Mannose <=> ADP + D-Mannose 6-phosphate (R01326, EC 2.7.1.1). Catalysed by hexokinase: FH5T_05565.
2. D-Mannose 6-phosphate <=> D-Mannose 1-phosphate (R01818, EC 5.4.2.8). Catalysed by phosphomannomutase: FH5T_03240, FH5T_11165.
3. D-Mannose 1-phosphate => GDP-mannose. GTP + D-Mannose 1-phosphate <=> Diphosphate + GDP-mannose (R00885, EC 2.7.7.13). Catalysed by mannose-1-phosphate guanylyltransferase: FH5T_08840, FH5T_20525.

## UDP-Gal biosynthesis, Gal => UDP-Gal (module M00554, complete in this genome)
1. alpha-D-Galactose => alpha-D-Galactose 1-phosphate. ATP + alpha-D-Galactose <=> ADP + alpha-D-Galactose 1-phosphate (R01092, EC 2.7.1.6). Catalysed by galactokinase: FH5T_17375.
2. alpha-D-Galactose 1-phosphate => UDP-alpha-D-galactose. UDP-glucose + alpha-D-Galactose 1-phosphate <=> D-Glucose 1-phosphate + UDP-alpha-D-galactose (R00955, EC 2.7.7.12). Catalysed by UDPglucose--hexose-1-phosphate uridylyltransferase: FH5T_17380.

## UDP-GlcA/GalA biosynthesis, UDP-Glc => UDP-GlcA => UDP-GalA (module M00999, complete in this genome)
1. UDP-glucose => UDP-glucuronate. UDP-glucose + H2O + 2 NAD+ <=> UDP-glucuronate + 2 NADH + 2 H+ (R00286, EC 1.1.1.22). Catalysed by UDPglucose 6-dehydrogenase: FH5T_20830, FH5T_21415.
2. UDP-glucuronate <=> UDP-D-galacturonate (R01385, EC 5.1.3.6). Catalysed by UDP-glucuronate 4-epimerase: FH5T_02645.

## ADP-LDmanHep biosynthesis, sedoheptulose-7P => ADP-LDmanHep (module M00064, partly present)
1. Sedoheptulose 7-phosphate => D-glycero-beta-D-manno-Heptose 7-phosphate. Reaction R05645. No gene is listed for this step.
2. D-glycero-beta-D-manno-Heptose 7-phosphate => D-glycero-beta-D-manno-Heptose 1,7-bisphosphate. ATP + D-glycero-beta-D-manno-Heptose 7-phosphate <=> ADP + D-glycero-beta-D-manno-Heptose 1,7-bisphosphate (R05646, EC 2.7.1.167). Catalysed by D-glycero-beta-D-manno-heptose-7-phosphate kinase: FH5T_09555.
3. D-glycero-beta-D-manno-Heptose 1,7-bisphosphate => D-glycero-beta-D-manno-Heptose 1-phosphate. D-glycero-beta-D-manno-Heptose 1,7-bisphosphate + H2O <=> D-glycero-beta-D-manno-Heptose 1-phosphate + Orthophosphate (R05647, EC 3.1.3.82). Catalysed by D-glycero-D-manno-heptose 1,7-bisphosphate phosphatase: FH5T_12100.
4. D-glycero-beta-D-manno-Heptose 1-phosphate => ADP-D-glycero-beta-D-manno-heptose. ATP + D-glycero-beta-D-manno-Heptose 1-phosphate <=> Diphosphate + ADP-D-glycero-beta-D-manno-heptose (R05644, EC 2.7.7.70). Catalysed by D-glycero-beta-D-manno-heptose 1-phosphate adenylyltransferase: FH5T_06055.
5. ADP-D-glycero-beta-D-manno-heptose <=> ADP-L-glycero-beta-D-manno-heptose (R05176, EC 5.1.3.20). Catalysed by ADP-L-glycero-D-manno-heptose 6-epimerase: FH5T_01430.

## UDP-MurNAc biosynthesis, Fru-6P => UDP-MurNAc (module M00995, partly present)
1. D-Fructose 6-phosphate => D-Glucosamine 6-phosphate. L-Glutamine + D-Fructose 6-phosphate <=> L-Glutamate + D-Glucosamine 6-phosphate (R00768, EC 2.6.1.16). Catalysed by glutamine---fructose-6-phosphate transaminase (isomerizing): FH5T_01485, FH5T_18540.
2. D-Glucosamine 6-phosphate => alpha-D-Glucosamine 1-phosphate. Reaction R02060. No gene is listed for this step.
3. alpha-D-Glucosamine 1-phosphate => N-Acetyl-alpha-D-glucosamine 1-phosphate. Reaction R05332. No gene is listed for this step.
4. N-Acetyl-alpha-D-glucosamine 1-phosphate => UDP-N-acetyl-alpha-D-glucosamine. Reaction R00416. No gene is listed for this step.
5. UDP-N-acetyl-alpha-D-glucosamine => UDP-N-acetyl-3-(1-carboxyvinyl)-D-glucosamine. Phosphoenolpyruvate + UDP-N-acetyl-alpha-D-glucosamine <=> UDP-N-acetyl-3-(1-carboxyvinyl)-D-glucosamine + Orthophosphate (R00660, EC 2.5.1.7). Catalysed by UDP-N-acetylglucosamine 1-carboxyvinyltransferase: FH5T_12655.
6. UDP-N-acetyl-3-(1-carboxyvinyl)-D-glucosamine => UDP-N-acetylmuramate. UDP-N-acetylmuramate + NAD+ <=> UDP-N-acetyl-3-(1-carboxyvinyl)-D-glucosamine + NADH + H+ (R03191, EC 1.3.1.98). Catalysed by UDP-N-acetylmuramate dehydrogenase: FH5T_20470. Alternatively: UDP-N-acetylmuramate + NADP+ <=> UDP-N-acetyl-3-(1-carboxyvinyl)-D-glucosamine + NADPH + H+ (R03192, EC 1.3.1.98). Catalysed by UDP-N-acetylmuramate dehydrogenase: FH5T_20470.

## GDP-D-Rha4N biosynthesis, Fru-6P => GDP-D-Rha4N (module M01006, partly present)
1. D-Fructose 6-phosphate <=> D-Mannose 6-phosphate. D-Mannose 6-phosphate <=> D-Fructose 6-phosphate (R00772, EC 5.3.1.8). Catalysed by mannose-6-phosphate isomerase: FH5T_14145.
2. D-Mannose 6-phosphate => D-Mannose 1-phosphate. Reaction R01818 (FH5T_03240, FH5T_11165), as in step 2 of module M01015.
3. D-Mannose 1-phosphate => GDP-mannose. Reaction R00885 (FH5T_08840, FH5T_20525), as in step 3 of module M01015.
4. GDP-mannose => GDP-4-dehydro-6-deoxy-D-mannose. GDP-mannose <=> GDP-4-dehydro-6-deoxy-D-mannose + H2O (R00888, EC 4.2.1.47). Catalysed by GDPmannose 4,6-dehydratase: FH5T_18590.
5. GDP-4-dehydro-6-deoxy-D-mannose => GDP-4-amino-4,6-dideoxy-alpha-D-mannose. Reaction R10460. No gene is listed for this step.

## UDP-Glc biosynthesis, Glc => UDP-Glc (module M00549, partly present)
1. alpha-D-Glucose => alpha-D-Glucose 6-phosphate. ATP + alpha-D-Glucose <=> ADP + alpha-D-Glucose 6-phosphate (R01786, EC 2.7.1.1, 2.7.1.2). Catalysed by hexokinase: FH5T_05565; glucokinase: FH5T_07210. Alternatively: Polyphosphate + alpha-D-Glucose <=> Polyphosphate + alpha-D-Glucose 6-phosphate (R02189, EC 2.7.1.63). Catalysed by polyphosphate glucokinase: FH5T_17955.
2. alpha-D-Glucose 6-phosphate => D-Glucose 1-phosphate. D-Glucose 1-phosphate <=> alpha-D-Glucose 6-phosphate (R00959, EC 5.4.2.2). Catalysed by phosphoglucomutase: FH5T_16780.
3. D-Glucose 1-phosphate => UDP-glucose. Reaction R00289. No gene is listed for this step.

## UDP-GalNAcA biosynthesis, UDP-GlcNAc => UDP-GalNAcA (module M01036, partly present)
1. UDP-N-acetyl-alpha-D-glucosamine => UDP-N-acetyl-2-amino-2-deoxy-D-glucuronate. Reaction R00421 (FH5T_09000, FH5T_09095), as in step 1 of module M01035.
2. UDP-N-acetyl-2-amino-2-deoxy-D-glucuronate <=> UDP-N-acetyl-D-galactosaminuronic acid (R08706, EC 5.1.3.45). Catalysed by UDP-N-acetylglucosamine/UDP-N-acetyl-alpha-D-glucosaminouronate 4-epimerase: FH5T_21455.
3. From the substrate of step 1: UDP-N-acetyl-alpha-D-glucosamine <=> UDP-N-acetyl-D-galactosamine (R00418, EC 5.1.3.7). Catalysed by UDP-N-acetylglucosamine/UDP-N-acetyl-alpha-D-glucosaminouronate 4-epimerase: FH5T_21455.
4. UDP-N-acetyl-D-galactosamine => UDP-N-acetyl-D-galactosaminuronic acid. Reaction R06894. No gene is listed for this step.

## Further reactions
- D-Glucose 1-phosphate => CDP-glucose. CTP + D-Glucose 1-phosphate <=> Diphosphate + CDP-glucose (R00956, EC 2.7.7.33). Catalysed by glucose-1-phosphate cytidylyltransferase: FH5T_18695, FH5T_18715.
- D-glycero-alpha-D-manno-Heptose 1,7-bisphosphate => D-glycero-alpha-D-manno-Heptose 1-phosphate. D-glycero-alpha-D-manno-Heptose 1,7-bisphosphate + H2O <=> D-glycero-alpha-D-manno-Heptose 1-phosphate + Orthophosphate (R09771, EC 3.1.3.83). Catalysed by D-glycero-D-manno-heptose 1,7-bisphosphate phosphatase: FH5T_12100.
- 1,6-Anhydro-N-acetyl-beta-muramate => N-Acetylmuramic acid 6-phosphate. ATP + 1,6-Anhydro-N-acetyl-beta-muramate + H2O <=> ADP + N-Acetylmuramic acid 6-phosphate (R12755, EC 2.7.1.170). Catalysed by anhydro-N-acetylmuramic acid kinase: FH5T_20310.
- UDP-glucuronate => UDP-D-xylose. UDP-glucuronate <=> UDP-D-xylose + CO2 (R01384, EC 4.1.1.35). Catalysed by UDP-glucuronate decarboxylase: FH5T_20835.
- UDP-glucose <=> UDP-alpha-D-galactose (R00291, EC 5.1.3.2). Catalysed by UDP-glucose 4-epimerase: FH5T_10610.
- alpha-D-Glucose 6-phosphate <=> D-Fructose 6-phosphate (R13199, EC 5.3.1.9). Catalysed by glucose-6-phosphate isomerase: pgi (FH5T_11635).
- D-Fructose => D-Fructose 6-phosphate. ATP + D-Fructose <=> ADP + D-Fructose 6-phosphate (R00760, EC 2.7.1.1, 2.7.1.4). Catalysed by hexokinase: FH5T_05565; fructokinase: FH5T_00610, FH5T_07720, FH5T_11580.
- D-Glucosamine => D-Glucosamine 6-phosphate. ATP + D-Glucosamine <=> ADP + D-Glucosamine 6-phosphate (R01961, EC 2.7.1.1). Catalysed by hexokinase: FH5T_05565.

## Modules complete in this genome
- CMP-KDO biosynthesis, ribulose-5P => CMP-KDO (M00063)
- UDP-Gal biosynthesis, Gal => UDP-Gal (M00554)
- dTDP-L-Rha biosynthesis, Glc-1P => dTDP-L-Rha (M00793)
- UDP-L-FucNAc biosynthesis, UDP-GlcNAc => UDP-L-FucNAc (M00923)
- UDP-GlcA/GalA biosynthesis, UDP-Glc => UDP-GlcA => UDP-GalA (M00999)
- UDP-ManNAc3NAcA biosynthesis, UDP-GlcNAc => UDP-ManNAc3NAcA (M01035)
- GDP-Man biosynthesis, Man => GDP-Man (M01015)
- GDP-Man biosynthesis, Fru-6P => GDP-Man (M01000)
